A KEGG organism pathway
Organism: Streptomyces peucetius subsp. caesius (Prokaryotes > Bacteria > Actinomycetota > Streptomyces) (part 3 of 3)
The steps and any description are KEGG's general ones. This genome's genes are matched to them by orthology.

## Further reactions
Phosphatidylethanolamine <=> 1,2-Diacyl-sn-glycerol. Phosphatidylethanolamine + H2O <=> 1,2-Diacyl-sn-glycerol + Ethanolamine phosphate (R02052, EC 3.1.4.3). Catalysed by phospholipase C: CGZ69_25515.
ADP <=> ATP. ATP + NDP <=> ADP + Nucleoside triphosphate (R00331, EC 2.7.4.6). Catalysed by nucleoside-diphosphate kinase: CGZ69_11930.
L-Ornithine <=> L-Glutamate 5-semialdehyde. L-Ornithine + 2-Oxoglutarate <=> L-Glutamate 5-semialdehyde + L-Glutamate (R00667, EC 2.6.1.13). Catalysed by ornithine--oxo-acid transaminase: rocD (CGZ69_21725), rocD (CGZ69_30640), CGZ69_31915.
L-Glutamate 5-semialdehyde <=> L-Glutamyl 5-phosphate. L-Glutamate 5-semialdehyde + Orthophosphate + NADP+ <=> L-Glutamyl 5-phosphate + NADPH + H+ (R03313, EC 1.2.1.41). Catalysed by glutamate-5-semialdehyde dehydrogenase: CGZ69_11725.
N-Acetyl-L-glutamate 5-semialdehyde <=> N-Acetyl-L-glutamate 5-phosphate. N-Acetyl-L-glutamate 5-semialdehyde + Orthophosphate + NADP+ <=> N-Acetyl-L-glutamate 5-phosphate + NADPH + H+ (R03443, EC 1.2.1.38). Catalysed by N-acetyl-gamma-glutamyl-phosphate reductase: CGZ69_03725, CGZ69_06395.
S-Adenosylmethioninamine + Putrescine <=> Spermidine. S-Adenosylmethioninamine + Putrescine <=> 5'-Methylthioadenosine + Spermidine (R01920, EC 2.5.1.16). Catalysed by spermidine synthase: CGZ69_04430, CGZ69_19085.
sn-Glycerol 3-phosphate <=> Glycerone phosphate. sn-Glycerol 3-phosphate + NAD+ <=> Glycerone phosphate + NADH + H+ (R00842, EC 1.1.1.94). Catalysed by glycerol-3-phosphate dehydrogenase (NAD(P)+): CGZ69_25880.
sn-Glycerol 3-phosphate <=> Glycerone phosphate. sn-Glycerol 3-phosphate + NADP+ <=> Glycerone phosphate + NADPH + H+ (R00844, EC 1.1.1.94). Catalysed by glycerol-3-phosphate dehydrogenase (NAD(P)+): CGZ69_25880.
sn-Glycerol 3-phosphate <=> Glycerone phosphate. sn-Glycerol 3-phosphate + FAD <=> Glycerone phosphate + FADH2 (R00848, EC 1.1.5.3). Catalysed by glycerol-3-phosphate dehydrogenase: CGZ69_01290, CGZ69_06810, CGZ69_21445, CGZ69_32235, CGZ69_33610.
D-Ribulose 5-phosphate <=> D-Xylulose 5-phosphate (R01529, EC 5.1.3.1). Catalysed by ribulose-phosphate 3-epimerase: rpe (CGZ69_05755).
2-Polyprenyl-6-methoxy-1,4-benzoquinone <=> 2-Polyprenyl-3-methyl-6-methoxy-1,4-benzoquinone. 2-Polyprenyl-6-methoxy-1,4-benzoquinone + S-Adenosyl-L-methionine <=> 2-Polyprenyl-3-methyl-6-methoxy-1,4-benzoquinone + S-Adenosyl-L-homocysteine (R08774). Catalysed by demethylmenaquinone methyltransferase / 2-methoxy-6-polyprenyl-1,4-benzoquinol methylase: CGZ69_20560.
D-Fructose 6-phosphate <=> D-Fructose 1,6-bisphosphate. ATP + D-Fructose 6-phosphate <=> ADP + D-Fructose 1,6-bisphosphate (R00756, EC 2.7.1.11). Catalysed by ATP-dependent phosphofructokinase / diphosphate-dependent phosphofructokinase: CGZ69_04695, CGZ69_09175, CGZ69_24945.
D-Fructose 1,6-bisphosphate <=> Glycerone phosphate + D-Glyceraldehyde 3-phosphate (R01068, EC 4.1.2.13). Catalysed by fructose-bisphosphate aldolase, class II: CGZ69_19105, CGZ69_33040.
D-Glyceraldehyde 3-phosphate <=> 3-Phospho-D-glyceroyl phosphate. D-Glyceraldehyde 3-phosphate + Orthophosphate + NAD+ <=> 3-Phospho-D-glyceroyl phosphate + NADH + H+ (R01061, EC 1.2.1.12). Catalysed by glyceraldehyde 3-phosphate dehydrogenase (phosphorylating): gap (CGZ69_01205), gap (CGZ69_08345), gap (CGZ69_32060).
D-Glyceraldehyde 3-phosphate + D-Fructose 6-phosphate <=> D-Erythrose 4-phosphate + D-Xylulose 5-phosphate. D-Fructose 6-phosphate + D-Glyceraldehyde 3-phosphate <=> D-Erythrose 4-phosphate + D-Xylulose 5-phosphate (R01067, EC 2.2.1.1). Catalysed by transketolase: CGZ69_02770, CGZ69_08200, CGZ69_32050.
D-Glyceraldehyde 3-phosphate + Sedoheptulose 7-phosphate <=> D-Xylulose 5-phosphate + D-Ribose 5-phosphate. Sedoheptulose 7-phosphate + D-Glyceraldehyde 3-phosphate <=> D-Ribose 5-phosphate + D-Xylulose 5-phosphate (R01641, EC 2.2.1.1). Catalysed by transketolase: CGZ69_02770, CGZ69_08200, CGZ69_32050.
D-Ribose 5-phosphate <=> 5-Phospho-alpha-D-ribose 1-diphosphate. ATP + D-Ribose 5-phosphate <=> AMP + 5-Phospho-alpha-D-ribose 1-diphosphate (R01049, EC 2.7.6.1). Catalysed by ribose-phosphate pyrophosphokinase: CGZ69_14235.
D-Ribose 5-phosphate <=> D-Ribulose 5-phosphate (R01056, EC 5.3.1.6). Catalysed by ribose 5-phosphate isomerase B: CGZ69_12015.
D-Glyceraldehyde 3-phosphate + Sedoheptulose 7-phosphate <=> D-Erythrose 4-phosphate + D-Fructose 6-phosphate. Sedoheptulose 7-phosphate + D-Glyceraldehyde 3-phosphate <=> D-Erythrose 4-phosphate + D-Fructose 6-phosphate (R08575, EC 2.2.1.2). Catalysed by transaldolase: tal (CGZ69_01200), tal (CGZ69_08205), CGZ69_25250.
D-Fructose 6-phosphate <=> D-Fructose 1,6-bisphosphate. D-Fructose 1,6-bisphosphate + H2O <=> D-Fructose 6-phosphate + Orthophosphate (R00762, EC 3.1.3.11). Catalysed by fructose-1,6-bisphosphatase II: glpX (CGZ69_22790).
D-Fructose 6-phosphate <=> D-Fructose 1,6-bisphosphate. Diphosphate + D-Fructose 6-phosphate <=> Orthophosphate + D-Fructose 1,6-bisphosphate (R00764, EC 2.7.1.90). Catalysed by ATP-dependent phosphofructokinase / diphosphate-dependent phosphofructokinase: CGZ69_04695, CGZ69_09175, CGZ69_24945.
NDP-2-amino-4-oxo-2,6-dideoxy-D-galactose <=> NDP-2-amino-2,6-dideoxy-D-galactose (R11433). Catalysed by NDP-hexose 4-ketoreductase: CGZ69_24385.
2-Oxoadipate <=> Glutaryl-CoA. 2-Oxoadipate + CoA + NAD+ <=> Glutaryl-CoA + CO2 + NADH + H+ (R01933, EC 1.2.1.-). Catalysed by dihydrolipoyl dehydrogenase: lpdA.
Glutaryl-CoA <=> Crotonoyl-CoA. Glutaryl-CoA + Electron-transferring flavoprotein <=> Crotonoyl-CoA + Reduced electron-transferring flavoprotein + CO2 (R02488, EC 1.3.8.6). Catalysed by glutaryl-CoA dehydrogenase: CGZ69_07335.
Cephalosporin C <=> (7R)-7-(5-Carboxy-5-oxopentanoyl)aminocephalosporinate. Cephalosporin C + H2O + Oxygen <=> (7R)-7-(5-Carboxy-5-oxopentanoyl)aminocephalosporinate + Ammonia + Hydrogen peroxide (R07400, EC 1.4.3.3). Catalysed by D-amino-acid oxidase: CGZ69_29245, CGZ69_31770.
Methyl nogalonate <=> Auraviketone (R06676, EC 5.5.1.23). Catalysed by nogalonic acid methyl ester cyclase / aklanonic acid methyl ester cyclase: CGZ69_24290.
Aklavinone <=> epsilon-Rhodomycinone. Aklavinone + NADPH + H+ + Oxygen <=> epsilon-Rhodomycinone + NADP+ + H2O (R06683, EC 1.14.13.180). Catalysed by aklavinone 12-hydroxylase: CGZ69_24430.
epsilon-Rhodomycinone <=> Rhodomycin D. epsilon-Rhodomycinone + dTDP-beta-L-daunosamine <=> Rhodomycin D + dTDP (R06684, EC 2.4.1.-). Catalysed by glycosyltransferase: CGZ69_24270; glycosyltransferase auxiliary protein: CGZ69_24275.
Rhodomycin D <=> 10-Carboxy-13-deoxycarminomycin. Rhodomycin D + H2O <=> 10-Carboxy-13-deoxycarminomycin + Methanol (R06685). Catalysed by 10-carbomethoxy-13-deoxycarminomycin esterase: CGZ69_24280.
10-Carboxy-13-deoxycarminomycin <=> 13-Deoxycarminomycin. 10-Carboxy-13-deoxycarminomycin <=> 13-Deoxycarminomycin + CO2 (R06686). Catalysed by 10-carbomethoxy-13-deoxycarminomycin esterase: CGZ69_24280.
13-Deoxycarminomycin <=> 13-Deoxydaunorubicin. 13-Deoxycarminomycin + S-Adenosyl-L-methionine <=> 13-Deoxydaunorubicin + S-Adenosyl-L-homocysteine (R06687, EC 2.1.1.292). Catalysed by carminomycin 4-O-methyltransferase: CGZ69_24285.
13-Deoxydaunorubicin <=> 13-Dihydrodaunorubicin. 13-Deoxydaunorubicin + NADPH + H+ + Oxygen <=> 13-Dihydrodaunorubicin + NADP+ + H2O (R06688, EC 1.14.13.181). Catalysed by 13-deoxydaunorubicin hydroxylase: CGZ69_24370.
13-Dihydrodaunorubicin <=> Daunorubicin. 13-Dihydrodaunorubicin + NADPH + H+ + Oxygen <=> Daunorubicin + NADP+ + 2 H2O (R06689, EC 1.14.13.181). Catalysed by 13-deoxydaunorubicin hydroxylase: CGZ69_24370.
Daunorubicin <=> Doxorubicin. Daunorubicin + NADPH + H+ + Oxygen <=> Doxorubicin + NADP+ + H2O (R06690, EC 1.14.13.181). Catalysed by 13-deoxydaunorubicin hydroxylase: CGZ69_24370.
Daunorubicin <=> (13S)-13-Dihydrodaunorubicin (R06694). Catalysed by daunorubicin C-13 ketoreductase: CGZ69_24360.
13-Deoxycarminomycin <=> 13-Dihydrocarminomycin. 13-Deoxycarminomycin + NADPH + H+ + Oxygen <=> 13-Dihydrocarminomycin + NADP+ + H2O (R06691, EC 1.14.13.181). Catalysed by 13-deoxydaunorubicin hydroxylase: CGZ69_24370.
13-Dihydrocarminomycin <=> Carminomycin. 13-Dihydrocarminomycin + NADPH + H+ + Oxygen <=> Carminomycin + NADP+ + 2 H2O (R06692, EC 1.14.13.181). Catalysed by 13-deoxydaunorubicin hydroxylase: CGZ69_24370.
Carminomycin <=> Daunorubicin. Carminomycin + S-Adenosyl-L-methionine <=> Daunorubicin + S-Adenosyl-L-homocysteine (R06693, EC 2.1.1.292). Catalysed by carminomycin 4-O-methyltransferase: CGZ69_24285.
Indole <=> L-Tryptophan. L-Serine + Indole <=> L-Tryptophan + H2O (R00674, EC 4.2.1.20). Catalysed by tryptophan synthase alpha chain: CGZ69_08740.
L-Arginine <=> L-Citrulline. L-Arginine + H2O <=> L-Citrulline + Ammonia (R00552, EC 3.5.3.6). Catalysed by arginine deiminase: CGZ69_28440.
L-Arginine <=> Agmatine. L-Arginine <=> Agmatine + CO2 (R00566, EC 4.1.1.19). Catalysed by arginine decarboxylase: CGZ69_33565.
Agmatine <=> N-Carbamoylputrescine. Agmatine + H2O <=> N-Carbamoylputrescine + Ammonia (R01416, EC 3.5.3.12). Catalysed by agmatine deiminase: CGZ69_25665.
Propanoyl-CoA <=> (S)-Methylmalonyl-CoA. ATP + Propanoyl-CoA + HCO3- <=> ADP + Orthophosphate + (S)-Methylmalonyl-CoA (R01859, EC 6.4.1.3). Catalysed by propionyl-CoA carboxylase beta subunit: CGZ69_34520; acetyl-CoA/propionyl-CoA/long-chain acyl-CoA carboxylase, biotin carboxylase, biotin carboxyl carrier protein: CGZ69_22195; propionyl-CoA/long-chain acyl-CoA carboxylase carboxyl transferase subunit: CGZ69_22230; acyl-CoA carboxylase epsilon subunit: CGZ69_22225.
Prephenate <=> 3-(4-Hydroxyphenyl)pyruvate. Prephenate + NAD+ <=> 3-(4-Hydroxyphenyl)pyruvate + CO2 + NADH + H+ (R01728, EC 1.3.1.12). Catalysed by prephenate dehydrogenase: CGZ69_07400.
Demethylphosphinothricin <=> N-Acetyldemethylphosphinothricin. Demethylphosphinothricin + Acetyl-CoA <=> N-Acetyldemethylphosphinothricin + CoA (R08871, EC 2.3.1.183). Catalysed by phosphinothricin acetyltransferase: CGZ69_14775.
N-Acetylphosphinothricin <=> L-Phosphinothricin. Acetyl-CoA + L-Phosphinothricin <=> CoA + N-Acetylphosphinothricin (R08938, EC 2.3.1.183). Catalysed by phosphinothricin acetyltransferase: CGZ69_14775.
Isocitrate <=> Oxalosuccinate. Isocitrate + NADP+ <=> Oxalosuccinate + NADPH + H+ (R01899, EC 1.1.1.42). Catalysed by isocitrate dehydrogenase: CGZ69_03565, CGZ69_21635.
Oxalosuccinate <=> 2-Oxoglutarate. Oxalosuccinate <=> 2-Oxoglutarate + CO2 (R00268, EC 1.1.1.42). Catalysed by isocitrate dehydrogenase: CGZ69_03565, CGZ69_21635.
(S)-Malate <=> Fumarate. (S)-Malate <=> Fumarate + H2O (R01082, EC 4.2.1.2). Catalysed by fumarate hydratase, class I: CGZ69_22775; fumarate hydratase, class II: aspA (CGZ69_22765).
alpha-D-Glucose 6-phosphate <=> beta-D-Glucose 6-phosphate (R02739, EC 5.3.1.9). Catalysed by glucose-6-phosphate isomerase: CGZ69_08320.
beta-D-Glucose 6-phosphate <=> D-Glucono-1,5-lactone 6-phosphate. beta-D-Glucose 6-phosphate + NADP+ <=> D-Glucono-1,5-lactone 6-phosphate + NADPH + H+ (R02736, EC 1.1.1.363, 1.1.1.49). Catalysed by glucose-6-phosphate 1-dehydrogenase: CGZ69_03455, CGZ69_08210, zwf (CGZ69_34495).
D-Glucono-1,5-lactone 6-phosphate <=> 6-Phospho-D-gluconate. D-Glucono-1,5-lactone 6-phosphate + H2O <=> 6-Phospho-D-gluconate (R02035, EC 3.1.1.31). Catalysed by 6-phosphogluconolactonase: pgl (CGZ69_08220).
6-Phospho-D-gluconate <=> D-Ribulose 5-phosphate. 6-Phospho-D-gluconate + NADP+ <=> D-Ribulose 5-phosphate + CO2 + NADPH + H+ (R01528, EC 1.1.1.44). Catalysed by 6-phosphogluconate dehydrogenase: gnd (CGZ69_17960), CGZ69_32425.
6-Phospho-D-gluconate <=> D-Ribulose 5-phosphate. 6-Phospho-D-gluconate + NAD+ <=> D-Ribulose 5-phosphate + CO2 + NADH + H+ (R10221, EC 1.1.1.343). Catalysed by 6-phosphogluconate dehydrogenase: gnd, CGZ69_32425.
beta-D-Glucose 6-phosphate <=> D-Glucono-1,5-lactone 6-phosphate. beta-D-Glucose 6-phosphate + NAD+ <=> D-Glucono-1,5-lactone 6-phosphate + NADH + H+ (R10907, EC 1.1.1.363). Catalysed by glucose-6-phosphate 1-dehydrogenase: CGZ69_03455, CGZ69_08210, zwf.
alpha-D-Glucose 6-phosphate <=> beta-D-Fructose 6-phosphate (R02740, EC 5.3.1.9). Catalysed by glucose-6-phosphate isomerase: CGZ69_08320.
alpha-D-Glucose 6-phosphate <=> D-Fructose 6-phosphate (R13199, EC 5.3.1.9). Catalysed by glucose-6-phosphate isomerase: CGZ69_08320.
D-Glucose 6-phosphate <=> D-Glucose. ATP + D-Glucose <=> ADP + D-Glucose 6-phosphate (R00299, EC 2.7.1.2). Catalysed by glucokinase: CGZ69_02075, CGZ69_04190, CGZ69_16240, CGZ69_30250.
D-Gluconic acid <=> 6-Phospho-D-gluconate. ATP + D-Gluconic acid <=> ADP + 6-Phospho-D-gluconate (R01737, EC 2.7.1.12). Catalysed by gluconokinase: CGZ69_06935.
D-Glucose 6-phosphate <=> D-Fructose 6-phosphate (R00771, EC 5.3.1.9). Catalysed by glucose-6-phosphate isomerase: CGZ69_08320.
D-Glucose 6-phosphate <=> 1D-myo-Inositol 3-phosphate (R07324, EC 5.5.1.4). Catalysed by myo-inositol-1-phosphate synthase: CGZ69_30955.
1D-myo-Inositol 3-phosphate <=> myo-Inositol. 1D-myo-Inositol 3-phosphate + H2O <=> myo-Inositol + Orthophosphate (R01187, EC 3.1.3.25). Catalysed by myo-inositol-1(or 4)-monophosphatase: CGZ69_27500.
myo-Inositol <=> 2,4,6/3,5-Pentahydroxycyclohexanone. myo-Inositol + NAD+ <=> 2,4,6/3,5-Pentahydroxycyclohexanone + NADH + H+ (R01183, EC 1.1.1.18). Catalysed by myo-inositol 2-dehydrogenase / D-chiro-inositol 1-dehydrogenase: CGZ69_30220.
Starch <=> D-Glucose 1-phosphate. Starch + Orthophosphate <=> Amylose + D-Glucose 1-phosphate (R02111, EC 2.4.1.1). Catalysed by glycogen phosphorylase: CGZ69_25050; 4-alpha-glucanotransferase: malQ (CGZ69_12130).
Starch <=> Maltose + Dextrin. Starch <=> Dextrin + Maltose (R02112, EC 3.2.1.1). Catalysed by alpha-amylase: CGZ69_28340; maltose alpha-D-glucosyltransferase / alpha-amylase: treS (CGZ69_25040).
Maltodextrin <=> Maltose. Maltodextrin + H2O <=> Maltose (R11262, EC 3.2.1.1). Catalysed by alpha-amylase: CGZ69_28340; maltose alpha-D-glucosyltransferase / alpha-amylase: treS.
O-Succinyl-L-homoserine <=> Succinate + L-Cystathionine. O-Succinyl-L-homoserine + L-Cysteine <=> L-Cystathionine + Succinate (R03260, EC 2.5.1.48). Catalysed by cystathionine gamma-synthase: CGZ69_22330.
Succinate <=> Succinyl-CoA. ATP + Succinate + CoA <=> ADP + Orthophosphate + Succinyl-CoA (R00405, EC 6.2.1.5). Catalysed by succinyl-CoA synthetase alpha subunit: CGZ69_21590; succinyl-CoA synthetase beta subunit: CGZ69_21585.
Succinate <=> Fumarate. Quinone + Succinate <=> Hydroquinone + Fumarate (R02164, EC 1.3.5.1). Catalysed by succinate dehydrogenase flavoprotein subunit: CGZ69_21815, CGZ69_23020, sdhA (CGZ69_32630); succinate dehydrogenase iron-sulfur subunit: CGZ69_21810, CGZ69_23015, CGZ69_32635; succinate dehydrogenase cytochrome b subunit: sdhC (CGZ69_21825), CGZ69_32625; succinate dehydrogenase membrane anchor subunit: CGZ69_21820.
L-Threonine <=> Glycine. L-Threonine <=> Glycine + Acetaldehyde (R00751, EC 4.1.2.48). Catalysed by threonine aldolase: CGZ69_04240.
L-Threonine <=> 2-Oxobutanoate. L-Threonine <=> 2-Oxobutanoate + Ammonia (R00996, EC 4.3.1.19). Catalysed by threonine dehydratase: CGZ69_22350.
dTDP-3-amino-2,3,6-trideoxy-4-keto-D-glucose <=> dTDP-3-amino-2,3,6-trideoxy-C-methyl-D-erythro-hexopyranos-4-ulose. dTDP-3-amino-2,3,6-trideoxy-4-keto-D-glucose + S-Adenosyl-L-methionine <=> dTDP-3-amino-2,3,6-trideoxy-C-methyl-D-erythro-hexopyranos-4-ulose + S-Adenosyl-L-homocysteine (R06627). Catalysed by methylation protein EvaC: CGZ69_24405.
dTDP-3-amino-2,3,6-trideoxy-C-methyl-D-erythro-hexopyranos-4-ulose <=> dTDP-L-4-oxovancosamine (R06628, EC 5.1.3.-). Catalysed by 5-epimerase: CGZ69_24390.
dTDP-3-amino-2,3,6-trideoxy-4-keto-D-glucose <=> dTDP-3-amino-4-oxo-2,3,6-trideoxy-L-allose (R11138). Catalysed by 5-epimerase: CGZ69_24390.
Penicillin <=> Penicilloic acid. Penicillin + H2O <=> Penicilloic acid (R06363, EC 3.5.2.6). Catalysed by beta-lactamase class A: CGZ69_31125.
Fe-coproporphyrin III <=> Coproporphyrin III. Fe-coproporphyrin III + 2 H+ <=> Coproporphyrin III + Fe2+ (R11329, EC 4.99.1.9). Catalysed by protoporphyrin/coproporphyrin ferrochelatase: CGZ69_27495.
Aminofructose 6-phosphate <=> Iminoerythrose 4-phosphate. Aminofructose 6-phosphate + D-Ribose 5-phosphate <=> Iminoerythrose 4-phosphate + Sedoheptulose 7-phosphate (R06590, EC 2.2.1.1). Catalysed by transketolase: CGZ69_02770, CGZ69_08200, CGZ69_32050.
AMP <=> ADP. ATP + AMP <=> 2 ADP (R00127, EC 2.7.4.3). Catalysed by adenylate kinase: CGZ69_21185.
IMP <=> 1-(5'-Phosphoribosyl)-5-formamido-4-imidazolecarboxamide. IMP + H2O <=> 1-(5'-Phosphoribosyl)-5-formamido-4-imidazolecarboxamide (R01127, EC 3.5.4.10). Catalysed by phosphoribosylaminoimidazolecarboxamide formyltransferase / IMP cyclohydrolase: CGZ69_21615.
IMP <=> Xanthosine 5'-phosphate. IMP + NAD+ + H2O <=> Xanthosine 5'-phosphate + NADH + H+ (R01130, EC 1.1.1.205). Catalysed by IMP dehydrogenase: CGZ69_21425, CGZ69_21430.
Xanthosine 5'-phosphate <=> Xanthine. Xanthosine 5'-phosphate + Diphosphate <=> Xanthine + 5-Phospho-alpha-D-ribose 1-diphosphate (R02142, EC 2.4.2.8). Catalysed by hypoxanthine phosphoribosyltransferase: hpt (CGZ69_19820).
Xanthosine 5'-phosphate <=> Xanthosine. Xanthosine 5'-phosphate + H2O <=> Xanthosine + Orthophosphate (R02719, EC 3.1.3.5). Catalysed by 5'-nucleotidase: CGZ69_16675; 5'-nucleotidase: CGZ69_12875.
Xanthosine <=> Xanthine. Xanthosine + Orthophosphate <=> Xanthine + alpha-D-Ribose 1-phosphate (R02297, EC 2.4.2.1). Catalysed by purine-nucleoside phosphorylase: CGZ69_22170.
L-Asparagine <=> L-Aspartate. L-Asparagine + H2O <=> L-Aspartate + Ammonia (R00485, EC 3.5.1.1). Catalysed by L-asparaginase: CGZ69_02150, CGZ69_10195.
Sulfate <=> Adenylyl sulfate. ATP + Sulfate <=> Diphosphate + Adenylyl sulfate (R00529, EC 2.7.7.4). Catalysed by sulfate adenylyltransferase subunit 1: CGZ69_29355; sulfate adenylyltransferase subunit 2: CGZ69_29360.
L-Asparagine <=> L-Aspartate. ATP + L-Aspartate + L-Glutamine + H2O <=> AMP + Diphosphate + L-Asparagine + L-Glutamate (R00578, EC 6.3.5.4). Catalysed by asparagine synthase (glutamine-hydrolysing): CGZ69_16180, CGZ69_26200.
Ethanol <=> Acetaldehyde. Ethanol + NADP+ <=> Acetaldehyde + NADPH + H+ (R00746, EC 1.1.1.2). Catalysed by alcohol dehydrogenase (NADP+): CGZ69_22285.
Ethanol <=> Acetaldehyde. Ethanol + NAD+ <=> Acetaldehyde + NADH + H+ (R00754, EC 1.1.1.1). Catalysed by S-(hydroxymethyl)glutathione dehydrogenase / alcohol dehydrogenase: CGZ69_07090, CGZ69_10330, CGZ69_32360; alcohol dehydrogenase, propanol-preferring: CGZ69_30750.
5-Phosphoribosylamine <=> 5-Phospho-alpha-D-ribose 1-diphosphate. 5-Phosphoribosylamine + Diphosphate + L-Glutamate <=> L-Glutamine + 5-Phospho-alpha-D-ribose 1-diphosphate + H2O (R01072, EC 2.4.2.14). Catalysed by amidophosphoribosyltransferase: CGZ69_17150.
L-Leucine <=> 4-Methyl-2-oxopentanoate. L-Leucine + 2-Oxoglutarate <=> 4-Methyl-2-oxopentanoate + L-Glutamate (R01090, EC 2.6.1.42). Catalysed by branched-chain amino acid aminotransferase: CGZ69_06195, CGZ69_14305, CGZ69_25245, CGZ69_25645.
Butanoyl-CoA <=> Crotonoyl-CoA. Butanoyl-CoA + NAD+ <=> Crotonoyl-CoA + NADH + H+ (R01171, EC 1.3.1.44). Catalysed by enoyl-[acyl-carrier protein] reductase / trans-2-enoyl-CoA reductase (NAD+): CGZ69_35250.
Butanoyl-CoA <=> Crotonoyl-CoA. Butanoyl-CoA + FAD <=> FADH2 + Crotonoyl-CoA (R01175, EC 1.3.8.7). Catalysed by acyl-CoA dehydrogenase: CGZ69_06990, CGZ69_33985.
alpha-D-Glucose <=> beta-D-Glucose (R01602, EC 5.1.3.3). Catalysed by aldose 1-epimerase: CGZ69_19095.
beta-D-Glucose <=> beta-D-Glucose 6-phosphate. ATP + beta-D-Glucose <=> ADP + beta-D-Glucose 6-phosphate (R01600, EC 2.7.1.2). Catalysed by glucokinase: CGZ69_02075, CGZ69_04190, CGZ69_16240, CGZ69_30250.
beta-D-Glucose <=> beta-D-Glucose 6-phosphate. Polyphosphate + beta-D-Glucose <=> Polyphosphate + beta-D-Glucose 6-phosphate (R02187, EC 2.7.1.63). Catalysed by polyphosphate glucokinase: CGZ69_22820.
Apo-[acyl-carrier protein] <=> Acyl-carrier protein. CoA + Apo-[acyl-carrier protein] <=> Adenosine 3',5'-bisphosphate + Acyl-carrier protein (R01625, EC 2.7.8.7). Catalysed by holo-[acyl-carrier protein] synthase: acpS (CGZ69_15100), CGZ69_21290; enterobactin synthetase component D / holo-[acyl-carrier protein] synthase: CGZ69_28005.
alpha-D-Glucose <=> alpha-D-Glucose 6-phosphate. ATP + alpha-D-Glucose <=> ADP + alpha-D-Glucose 6-phosphate (R01786, EC 2.7.1.2). Catalysed by glucokinase: CGZ69_02075, CGZ69_04190, CGZ69_16240, CGZ69_30250.
(S)-3-Hydroxybutanoyl-CoA <=> Acetoacetyl-CoA. (S)-3-Hydroxybutanoyl-CoA + NAD+ <=> Acetoacetyl-CoA + NADH + H+ (R01975, EC 1.1.1.35). Catalysed by 3-hydroxyacyl-CoA dehydrogenase / enoyl-CoA hydratase / 3-hydroxybutyryl-CoA epimerase: CGZ69_31655.
alpha-D-Glucose <=> alpha-D-Glucose 6-phosphate. Polyphosphate + alpha-D-Glucose <=> Polyphosphate + alpha-D-Glucose 6-phosphate (R02189, EC 2.7.1.63). Catalysed by polyphosphate glucokinase: CGZ69_22820.
N-Acetylornithine <=> N-Acetyl-L-glutamate 5-semialdehyde. N-Acetylornithine + 2-Oxoglutarate <=> N-Acetyl-L-glutamate 5-semialdehyde + L-Glutamate (R02283, EC 2.6.1.11). Catalysed by acetylornithine/N-succinyldiaminopimelate aminotransferase: CGZ69_06380.
Prunasin <=> Mandelonitrile. Prunasin + H2O <=> Mandelonitrile + D-Glucose (R02558, EC 3.2.1.21). Catalysed by beta-glucosidase: CGZ69_29225, CGZ69_31710.
Long-chain alcohol <=> Wax ester. Long-chain acyl-CoA + Long-chain alcohol <=> CoA + Wax ester (R13459, EC 2.3.1.75). Catalysed by wax synthase / diacylglycerol O-acyltransferase: CGZ69_01930.
Prunasin <=> Amygdalin. Prunasin + D-Glucose <=> Amygdalin + H2O (R02985, EC 3.2.1.21). Catalysed by beta-glucosidase: CGZ69_29225, CGZ69_31710.
(S)-3-Hydroxybutanoyl-CoA <=> Crotonoyl-CoA. (S)-3-Hydroxybutanoyl-CoA <=> Crotonoyl-CoA + H2O (R03026, EC 4.2.1.17). Catalysed by enoyl-CoA hydratase: CGZ69_25135; 3-hydroxyacyl-CoA dehydrogenase / enoyl-CoA hydratase / 3-hydroxybutyryl-CoA epimerase: CGZ69_31655.
(S)-2-Methylbutanoyl-CoA <=> 2-Methylbut-2-enoyl-CoA. (S)-2-Methylbutanoyl-CoA + Acceptor <=> 2-Methylbut-2-enoyl-CoA + Reduced acceptor (R03172, EC 1.3.8.5, 1.3.8.7). Catalysed by acyl-CoA dehydrogenase: CGZ69_06990, CGZ69_33985; short-chain 2-methylacyl-CoA dehydrogenase: CGZ69_12615.
Links (S)-2-Methylbutanoyl-CoA and CoA. (S)-2-Methylbutanoyl-CoA + Enzyme N6-(dihydrolipoyl)lysine <=> CoA + [Dihydrolipoyllysine-residue (2-methylpropanoyl)transferase] S-(2-methylbutanoyl)dihydrolipoyllysine (R03174, EC 2.3.1.168). Catalysed by 2-oxoisovalerate dehydrogenase E2 component (dihydrolipoyl transacylase): CGZ69_18225, CGZ69_18305.
5-Phosphoribosylamine <=> 5'-Phosphoribosylglycinamide. ATP + 5-Phosphoribosylamine + Glycine <=> ADP + Orthophosphate + 5'-Phosphoribosylglycinamide (R04144, EC 6.3.4.13). Catalysed by phosphoribosylamine---glycine ligase: CGZ69_17235.
5'-Phosphoribosylglycinamide <=> 5'-Phosphoribosyl-N-formylglycinamide. 10-Formyltetrahydrofolate + 5'-Phosphoribosylglycinamide <=> Tetrahydrofolate + 5'-Phosphoribosyl-N-formylglycinamide (R04325, EC 2.1.2.2). Catalysed by phosphoribosylglycinamide formyltransferase 1: CGZ69_21610, CGZ69_25205.
5'-Phosphoribosyl-N-formylglycinamide <=> 2-(Formamido)-N1-(5'-phosphoribosyl)acetamidine. ATP + 5'-Phosphoribosyl-N-formylglycinamide + L-Glutamine + H2O <=> ADP + Orthophosphate + 2-(Formamido)-N1-(5'-phosphoribosyl)acetamidine + L-Glutamate (R04463, EC 6.3.5.3). Catalysed by phosphoribosylformylglycinamidine synthase subunit PurS: CGZ69_17175; phosphoribosylformylglycinamidine synthase subunit PurQ / glutaminase: CGZ69_17170; phosphoribosylformylglycinamidine synthase subunit PurL: CGZ69_17165.
2-(Formamido)-N1-(5'-phosphoribosyl)acetamidine <=> Aminoimidazole ribotide. ATP + 2-(Formamido)-N1-(5'-phosphoribosyl)acetamidine <=> ADP + Orthophosphate + Aminoimidazole ribotide (R04208, EC 6.3.3.1). Catalysed by phosphoribosylformylglycinamidine cyclo-ligase: CGZ69_17145.
Aminoimidazole ribotide <=> 5-Carboxyamino-1-(5-phospho-D-ribosyl)imidazole. ATP + Aminoimidazole ribotide + HCO3- <=> ADP + Orthophosphate + 5-Carboxyamino-1-(5-phospho-D-ribosyl)imidazole (R07404, EC 6.3.4.18). Catalysed by 5-(carboxyamino)imidazole ribonucleotide synthase: CGZ69_13805.
5-Carboxyamino-1-(5-phospho-D-ribosyl)imidazole <=> 1-(5-Phospho-D-ribosyl)-5-amino-4-imidazolecarboxylate (R07405, EC 5.4.99.18). Catalysed by 5-(carboxyamino)imidazole ribonucleotide mutase: purE (CGZ69_13800).
1-(5-Phospho-D-ribosyl)-5-amino-4-imidazolecarboxylate <=> 1-(5'-Phosphoribosyl)-5-amino-4-(N-succinocarboxamide)-imidazole. ATP + 1-(5-Phospho-D-ribosyl)-5-amino-4-imidazolecarboxylate + L-Aspartate <=> ADP + Orthophosphate + 1-(5'-Phosphoribosyl)-5-amino-4-(N-succinocarboxamide)-imidazole (R04591, EC 6.3.2.6). Catalysed by phosphoribosylaminoimidazole-succinocarboxamide synthase: CGZ69_17220.
1-(5'-Phosphoribosyl)-5-amino-4-(N-succinocarboxamide)-imidazole <=> 1-(5'-Phosphoribosyl)-5-amino-4-imidazolecarboxamide. 1-(5'-Phosphoribosyl)-5-amino-4-(N-succinocarboxamide)-imidazole <=> Fumarate + 1-(5'-Phosphoribosyl)-5-amino-4-imidazolecarboxamide (R04559, EC 4.3.2.2). Catalysed by adenylosuccinate lyase: CGZ69_04940.
1-(5'-Phosphoribosyl)-5-amino-4-imidazolecarboxamide <=> 1-(5'-Phosphoribosyl)-5-formamido-4-imidazolecarboxamide. 10-Formyltetrahydrofolate + 1-(5'-Phosphoribosyl)-5-amino-4-imidazolecarboxamide <=> Tetrahydrofolate + 1-(5'-Phosphoribosyl)-5-formamido-4-imidazolecarboxamide (R04560, EC 2.1.2.3). Catalysed by phosphoribosylaminoimidazolecarboxamide formyltransferase / IMP cyclohydrolase: CGZ69_21615.
(2S,3S)-3-Hydroxy-2-methylbutanoyl-CoA <=> 2-Methylacetoacetyl-CoA. (2S,3S)-3-Hydroxy-2-methylbutanoyl-CoA + NAD+ <=> 2-Methylacetoacetyl-CoA + NADH + H+ (R04203, EC 1.1.1.35). Catalysed by 3-hydroxyacyl-CoA dehydrogenase / enoyl-CoA hydratase / 3-hydroxybutyryl-CoA epimerase: CGZ69_31655.
(2S,3S)-3-Hydroxy-2-methylbutanoyl-CoA <=> 2-Methylbut-2-enoyl-CoA. (2S,3S)-3-Hydroxy-2-methylbutanoyl-CoA <=> 2-Methylbut-2-enoyl-CoA + H2O (R04204, EC 4.2.1.17). Catalysed by enoyl-CoA hydratase: CGZ69_25135; 3-hydroxyacyl-CoA dehydrogenase / enoyl-CoA hydratase / 3-hydroxybutyryl-CoA epimerase: CGZ69_31655.
2-Octaprenyl-6-methoxy-1,4-benzoquinone <=> 2-Octaprenyl-3-methyl-6-methoxy-1,4-benzoquinone. 2-Octaprenyl-6-methoxy-1,4-benzoquinone + S-Adenosyl-L-methionine <=> 2-Octaprenyl-3-methyl-6-methoxy-1,4-benzoquinone + S-Adenosyl-L-homocysteine (R04990). Catalysed by demethylmenaquinone methyltransferase / 2-methoxy-6-polyprenyl-1,4-benzoquinol methylase: CGZ69_20560.
Diplopterol <=> Squalene. Squalene + H2O <=> Diplopterol (R07323, EC 4.2.1.129). Catalysed by squalene-hopene/tetraprenyl-beta-curcumene cyclase: shc (CGZ69_31900).
Butanoyl-CoA <=> Crotonoyl-CoA. Butanoyl-CoA + NADP+ <=> Crotonoyl-CoA + NADPH + H+ (R09738, EC 1.3.1.86). Catalysed by crotonyl-CoA reductase: ccrA (CGZ69_30580).
dTDP-6-deoxy-beta-L-talose <=> dTDP-L-rhamnose (R10279, EC 5.1.3.25). Catalysed by dTDP-L-rhamnose 4-epimerase: CGZ69_31430.
Very-long-chain acyl-CoA <=> Very-long-chain alpha-carboxyacyl-CoA. ATP + Very-long-chain acyl-CoA + HCO3- <=> ADP + Orthophosphate + Very-long-chain alpha-carboxyacyl-CoA (R13256, EC 6.4.1.-). Catalysed by acetyl-CoA/propionyl-CoA/long-chain acyl-CoA carboxylase, biotin carboxylase, biotin carboxyl carrier protein: CGZ69_22195; propionyl-CoA/long-chain acyl-CoA carboxylase carboxyl transferase subunit: CGZ69_22230; acyl-CoA carboxylase epsilon subunit: CGZ69_22225.
Bilirubin <=> Biliverdin. Bilirubin + Oxidised coenzyme F420-(gamma-Glu)n <=> Biliverdin + Reduced coenzyme F420-(gamma-Glu)n (R12481, EC 1.3.98.-). Catalysed by F420H(2)-dependent biliverdin reductase: CGZ69_19055.
Links Very-long-chain acyl-[acyl-carrier protein] and Very-long-chain trans-2-enoyl-[acyl-carrier protein]. Very-long-chain acyl-[acyl-carrier protein] + NAD+ <=> Very-long-chain trans-2-enoyl-[acyl-carrier protein] + NADH + H+ (R13265, EC 1.3.1.118). Catalysed by meromycolic acid enoyl-[acyl-carrier protein] reductase: CGZ69_07760.
UDP-glucose <=> D-Glucose 1-phosphate. UTP + D-Glucose 1-phosphate <=> Diphosphate + UDP-glucose (R00289, EC 2.7.7.9). Catalysed by UTP--glucose-1-phosphate uridylyltransferase: galU (CGZ69_14690), galU (CGZ69_28730).
D-Fructose <=> D-Fructose 6-phosphate. ATP + D-Fructose <=> ADP + D-Fructose 6-phosphate (R00760, EC 2.7.1.4). Catalysed by fructokinase: CGZ69_03160, CGZ69_32970.
Sucrose <=> D-Fructose. Sucrose + H2O <=> D-Fructose + D-Glucose (R00801, EC 3.2.1.20, 3.2.1.26). Catalysed by alpha-glucosidase: CGZ69_05440, CGZ69_28330, CGZ69_28995; beta-fructofuranosidase: CGZ69_30490, CGZ69_34250.
UDP-glucose <=> alpha,alpha'-Trehalose 6-phosphate. UDP-glucose + alpha-D-Glucose 6-phosphate <=> UDP + alpha,alpha'-Trehalose 6-phosphate (R02737, EC 2.4.1.15). Catalysed by trehalose 6-phosphate synthase: CGZ69_16210.
alpha,alpha'-Trehalose 6-phosphate <=> alpha,alpha-Trehalose. alpha,alpha'-Trehalose 6-phosphate + H2O <=> alpha,alpha-Trehalose + Orthophosphate (R02778, EC 3.1.3.12). Catalysed by trehalose 6-phosphate phosphatase: otsB (CGZ69_16215).
(S)-3-Methyl-2-oxopentanoic acid + Enzyme N6-(lipoyl)lysine <=> [Dihydrolipoyllysine-residue (2-methylpropanoyl)transferase] S-(2-methylbutanoyl)dihydrolipoyllysine + CO2 (R04225, EC 1.2.4.4). Catalysed by 2-oxoisovalerate dehydrogenase E1 component subunit alpha: pdhA (CGZ69_18215), pdhA (CGZ69_18295); 2-oxoisovalerate dehydrogenase E1 component subunit beta: CGZ69_18220, CGZ69_18300.
Prephytoene diphosphate <=> all-trans-Phytoene + Diphosphate (R07270, EC 2.5.1.32). Catalysed by 15-cis-phytoene synthase: hpnD.
Enzyme N6-(dihydrolipoyl)lysine + NAD+ <=> Enzyme N6-(lipoyl)lysine + NADH + H+ (R07618, EC 1.8.1.4). Catalysed by dihydrolipoyl dehydrogenase: lpdA.
Long-chain acyl-[acyl-carrier protein] + NAD+ <=> Long-chain trans-2-enoyl-[acyl-carrier protein] + NADH + H+ (R13261, EC 1.3.1.118). Catalysed by meromycolic acid enoyl-[acyl-carrier protein] reductase: CGZ69_07760.

## Other genes on the map
CGZ69_02640: pyruvate, phosphate dikinase [K01006; EC 2.7.9.1]
CGZ69_11335: pyruvate, phosphate dikinase [K01006; EC 2.7.9.1]
CGZ69_03805: L-lysine 6-monooxygenase [K10531; EC 1.14.13.195, 1.14.13.196]

This pathway is Biosynthesis of secondary metabolites - Streptomyces peucetius subsp. caesius.
KEGG pathway speu01110

## Modules complete in this genome
C10-C20 isoprenoid biosynthesis, bacteria (M00364)
C10-C20 isoprenoid biosynthesis, archaea (M00365)
Histidine biosynthesis, PRPP => histidine (M00026)
Threonine biosynthesis, aspartate => homoserine => threonine (M00018)
Heme biosynthesis, plants and bacteria, glutamate => heme (M00121)
C5 isoprenoid biosynthesis, non-mevalonate pathway (M00096)
Type II polyketide backbone biosynthesis, acyl-CoA + malonyl-CoA => polyketide (M00778)
Leucine biosynthesis, 2-oxoisovalerate => 2-oxoisocaproate (M00432)
Siroheme biosynthesis, glutamyl-tRNA => siroheme (M00846)
dTDP-L-Rha biosynthesis, Glc-1P => dTDP-L-Rha (M00793)

## Related pathways
Glycolysis / Gluconeogenesis; Citrate cycle (TCA cycle); Pentose phosphate pathway; Ascorbate and aldarate metabolism; Ubiquinone and other terpenoid-quinone biosynthesis; Arginine biosynthesis; Purine metabolism; Alanine, aspartate and glutamate metabolism; Tetracycline biosynthesis; Glycine, serine and threonine metabolism; Monobactam biosynthesis; Cysteine and methionine metabolism; Valine, leucine and isoleucine degradation; Valine, leucine and isoleucine biosynthesis; Lysine biosynthesis; Penicillin and cephalosporin biosynthesis; Carbapenem biosynthesis; Histidine metabolism; Tryptophan metabolism; Phenylalanine, tyrosine and tryptophan biosynthesis; Novobiocin biosynthesis; Staurosporine biosynthesis; Phenazine biosynthesis; Phosphonate and phosphinate metabolism; Cyanoamino acid metabolism; Starch and sucrose metabolism; Streptomycin biosynthesis; Polyketide sugar unit biosynthesis; Acarbose and validamycin biosynthesis; Glycerophospholipid metabolism; alpha-Linolenic acid metabolism; Glyoxylate and dicarboxylate metabolism; Butanoate metabolism; Riboflavin metabolism; Pantothenate and CoA biosynthesis; Porphyrin metabolism; Terpenoid backbone biosynthesis; Carotenoid biosynthesis; Sesquiterpenoid and triterpenoid biosynthesis; Biosynthesis of various antibiotics; Biosynthesis of various plant secondary metabolites; Biosynthesis of vancomycin group antibiotics; Biosynthesis of type II polyketide backbone; Biosynthesis of type II polyketide products; Biosynthesis of enediyne antibiotics
